A KEGG organism pathway
Organism: Halomonas sp. SH5A2 (Prokaryotes > Bacteria > other Gammaproteobacteria > Halomonas)
The steps and any description are KEGG's general ones. This genome's genes are matched to them by orthology.

Interactions and regulation (reference wiring, genes placed by orthology):
Key: -> activation, -| inhibition, => induced expression, =| repressed expression, --- binding, -+- dissociation, ..> indirect effect, -/- lost interaction, ... state change.
Orthophosphate is linked to phoR (relation type not given)
phoR -> phoB; HXW73_08090 [phoB1] (phosphorylation)
Nitrate/Nitrite is linked to HXW73_08300 [narX] (relation type not given)
HXW73_08300 [narX] -> narL (phosphorylation)
narL => HXW73_08330 [narG]; narH; narJ; narI
HXW73_14535 [rstB] -> HXW73_14540 [rstA] (phosphorylation)
HXW73_13970 [baeS] -> HXW73_13975 [baeR] (phosphorylation)
L-Noradrenaline/L-Adrenaline -> HXW73_17510 [qseC]
HXW73_17510 [qseC] -> HXW73_17505 [qseB] (phosphorylation)
HXW73_17505 [qseB] => HXW73_16580 [fliC]/HXW73_15105 [fliC]; HXW73_00550 [fliA]; motA/HXW73_00555 [motA]; flhD; flhC
HXW73_16280 [tctE] -> HXW73_16285 [tctD] (phosphorylation)
HXW73_16285 [tctD] => HXW73_16300 [tctA]/HXW73_16545 [tctA]/HXW73_16950 [tctA]; HXW73_16295 [tctB]/HXW73_16550 [tctB]/HXW73_16960 [tctB]; HXW73_16290 [tctC]/HXW73_16555 [tctC]/HXW73_16955 [tctC]
Nitrogen is linked to HXW73_01090 [glnL] (relation type not given)
HXW73_01090 [glnL] -> ntrC (phosphorylation)
ntrC => glnA
Succinate/(S)-Malate/L-Aspartate is linked to HXW73_01790 [dctB] (relation type not given)
HXW73_01790 [dctB] -> HXW73_01785 [dctD] (phosphorylation)
HXW73_06560 [rpoN] => HXW73_08240 [pilA]/HXW73_08245 [pilA]
L-Noradrenaline/L-Adrenaline is linked to HXW73_17510 [qseC] (relation type not given)
the complex of cheA + HXW73_15595 [tsr] group (HXW73_15595 [tsr], HXW73_00495 [tsr], HXW73_00510 [tar], HXW73_16480 [mcp], HXW73_16725 [mcp], HXW73_16730 [mcp], HXW73_09220 [mcp], HXW73_14920 [mcp]) + cheW -> cheY; HXW73_00505 [cheB]/HXW73_07530 [cheBR] (phosphorylation)
HXW73_00505 [cheB]/HXW73_07530 [cheBR] -| HXW73_15595 [tsr] group (demethylation)
HXW73_00500 [cheR]/HXW73_07530 [cheBR] -> HXW73_15595 [tsr] group (methylation)
HXW73_08530 [regB] -> HXW73_08525 [regA] (phosphorylation)
HXW73_08525 [regA] => petA; HXW73_06670 [CYTB]; HXW73_06675 [CYC1]; HXW73_09515 [cydA]; cydB
flgM -| HXW73_00550 [fliA]

Genes:
phoR (HXW73_17340): phosphate regulon sensor histidine kinase PhoR [K07636; EC 2.7.13.3]
phoB (HXW73_17345): phosphate regulon transcriptional regulator PhoB [K07657]
HXW73_08090: response regulator [K07658]
HXW73_17310: phosphate ABC transporter substrate-binding protein [K02040]
HXW73_11150: substrate-binding domain-containing protein [K02040]
HXW73_05915: porin [K09476]
HXW73_14535: HAMP domain-containing protein [K07639; EC 2.7.13.3]
HXW73_14540: winged helix-turn-helix domain-containing protein [K07661]
HXW73_07095: DegQ family serine endoprotease [K04771; EC 3.4.21.107]
HXW73_13970: HAMP domain-containing protein [K07642; EC 2.7.13.3]
HXW73_13975: response regulator [K07664]
HXW73_17510: sensor histidine kinase N-terminal domain-containing protein [K07645; EC 2.7.13.3]
HXW73_17505: response regulator transcription factor [K07666]
flhD (HXW73_00465): flagellar transcriptional regulator FlhD [K02403]
flhC (HXW73_00470): flagellar transcriptional regulator FlhC [K02402]
HXW73_16580: flagellin FliC [K02406]
HXW73_15105: FliC/FljB family flagellin [K02406]
HXW73_00550: RNA polymerase sigma factor FliA [K02405]
motA (HXW73_00475): flagellar motor stator protein MotA [K02556]
HXW73_00555: MotA/TolQ/ExbB proton channel family protein [K02556]
HXW73_16280: sensor histidine kinase N-terminal domain-containing protein [K07649; EC 2.7.13.3]
HXW73_16285: response regulator [K07774]
HXW73_16300: tripartite tricarboxylate transporter permease [K07793]
HXW73_16545: tripartite tricarboxylate transporter permease [K07793]
HXW73_16950: tripartite tricarboxylate transporter permease [K07793]
HXW73_16295: tripartite tricarboxylate transporter TctB family protein [K07794]
HXW73_16550: tripartite tricarboxylate transporter TctB family protein [K07794]
HXW73_16960: tripartite tricarboxylate transporter TctB family protein [K07794]
HXW73_16290: tripartite tricarboxylate transporter substrate binding protein [K07795]
HXW73_16555: tripartite tricarboxylate transporter substrate binding protein [K07795]
HXW73_16955: tripartite tricarboxylate transporter substrate binding protein [K07795]
HXW73_09385: COX15/CtaA family protein [K02259; EC 1.17.99.9]
dnaA (HXW73_00005): chromosomal replication initiator protein DnaA [K02313]
HXW73_11430: zinc ABC transporter substrate-binding protein [K11601]
HXW73_07910: ABC transporter ATP-binding protein [K11603; EC 7.2.2.5]
HXW73_15965: M15 family metallopeptidase [K08641; EC 3.4.13.22]
HXW73_16560: response regulator [K11638]
HXW73_14960: NAD-dependent malic enzyme [K00027; EC 1.1.1.38]
HXW73_08300: type IV pili methyl-accepting chemotaxis transducer N-terminal domain-containing protein [K07673; EC 2.7.13.3]
narL (HXW73_08295): two-component system response regulator NarL [K07684]
HXW73_08330: nitrate reductase subunit alpha [K00370; EC 1.7.5.1, 1.7.99.-]
narH (HXW73_08335): nitrate reductase subunit beta [K00371; EC 1.7.5.1, 1.7.99.-]
narI (HXW73_08345): respiratory nitrate reductase subunit gamma [K00374; EC 1.7.5.1, 1.7.99.-]
narJ (HXW73_08340): nitrate reductase molybdenum cofactor assembly chaperone [K00373]
uvrY (HXW73_11260): UvrY/SirA/GacA family response regulator transcription factor [K07689]
csrA (HXW73_03625): carbon storage regulator CsrA [K03563]
HXW73_00995: beta-lactamase [K01467; EC 3.5.2.6]
HXW73_02455: [protein-PII] uridylyltransferase [K00990; EC 2.7.7.59]
HXW73_01090: PAS domain-containing protein [K07708; EC 2.7.13.3]
ntrC (HXW73_01095): nitrogen regulation protein NR(I) [K07712]
glnA (HXW73_01080): glutamate--ammonia ligase [K01915; EC 6.3.1.2]
HXW73_14630: short-chain fatty acid transporter [K02106]
HXW73_01530: acetyl-CoA C-acetyltransferase [K00626; EC 2.3.1.9]
bktB (HXW73_10980): beta-ketothiolase BktB [K00626; EC 2.3.1.9]
HXW73_11065: acetyl-CoA C-acyltransferase [K00626; EC 2.3.1.9]
HXW73_01790: sensor histidine kinase [K10125; EC 2.7.13.3]
HXW73_01785: sigma-54-dependent Fis family transcriptional regulator [K10126]
HXW73_06560: RNA polymerase factor sigma-54 [K03092]
HXW73_08240: pilin [K02650]
HXW73_08245: pilin [K02650]
HXW73_00500: chemotaxis protein CheR [K00575; EC 2.1.1.80]
HXW73_07530: PAS domain-containing protein [K13924; EC 2.1.1.80, 3.1.1.61]
HXW73_16480: cache domain-containing protein [K03406]
HXW73_16725: HAMP domain-containing protein [K03406]
HXW73_16730: HAMP domain-containing protein [K03406]
HXW73_09220: methyl-accepting chemotaxis protein [K03406]
HXW73_14920: MCP four helix bundle domain-containing protein [K03406]
HXW73_15595: HAMP domain-containing protein [K05874]
HXW73_00495: HAMP domain-containing protein [K05874]
HXW73_00510: HAMP domain-containing protein [K05875]
cheW (HXW73_00490): chemotaxis protein CheW [K03408]
cheA (HXW73_00485): chemotaxis protein CheA [K03407; EC 2.7.13.3]
cheY (HXW73_00515): chemotaxis response regulator CheY [K03413]
HXW73_00505: chemotaxis response regulator protein-glutamate methylesterase [K03412; EC 3.1.1.61, 3.5.1.44]
HXW73_17010: TRAP transporter large permease [K11690]
HXW73_14045: TRAP transporter large permease [K11690]
HXW73_15445: TRAP transporter large permease [K11690]
HXW73_05380: TRAP transporter large permease [K11690]
HXW73_16045: TRAP transporter large permease subunit [K11690]
HXW73_16425: TRAP transporter large permease [K11690]
HXW73_10315: glutaminase [K01425; EC 3.5.1.2]
HXW73_08530: HAMP domain-containing histidine kinase [K15011; EC 2.7.13.3]
HXW73_08525: response regulator transcription factor [K15012]
petA (HXW73_06665): ubiquinol-cytochrome c reductase iron-sulfur subunit [K00411; EC 7.1.1.8]
HXW73_06670: cytochrome bc complex cytochrome b subunit [K00412]
HXW73_06675: cytochrome c1 [K00413]
HXW73_09515: cytochrome ubiquinol oxidase subunit I [K00425; EC 7.1.1.7]
cydB (HXW73_09510): cytochrome d ubiquinol oxidase subunit II [K00426; EC 7.1.1.7]
HXW73_12090: TolC family outer membrane protein [K12340]
HXW73_06870: low molecular weight phosphotyrosine protein phosphatase [K25307; EC 3.1.3.48]
HXW73_14010: hybrid sensor histidine kinase/response regulator [K20975; EC 2.7.13.3]
flgM (HXW73_00300): flagellar biosynthesis anti-sigma factor FlgM [K02398]

This pathway is Two-component system - Halomonas sp. SH5A2.
KEGG pathway hash02020
Class: Environmental Information Processing > Signal transduction

Two-component signal transduction systems enable bacteria to sense, respond, and adapt to changes in their environment or in their intracellular state. Each two-component system consists of a sensor protein-histidine kinase (HK) and a response regulator (RR). In the prototypical two-component pathway, the sensor HK phosphorylates its own conserved His residue in response to a signal(s) in the environment. Subsequently, the phosphoryl group of HK is transferred onto a specific Asp residue on the RR. The activated RR can then effect changes in cellular physiology, often by regulating gene expression. Two-component pathways thus often enable cells to sense and respond to stimuli by inducing changes in transcription.
